Pathway: Glyoxylate and dicarboxylate metabolism - Pseudoalteromonas sp. 13-15
KEGG pathway psuz00630
Organism: Pseudoalteromonas sp. 13-15
Derived from the reference map by orthology, which does not show that the pathway is active here.
Only part of this genome's gene assignments is listed here.
Class: Metabolism > Carbohydrate metabolism

## Reactions
* Glycine => Ammonia. Glycine + Tetrahydrofolate + NAD+ <=> 5,10-Methylenetetrahydrofolate + Ammonia + CO2 + NADH + H+ (R01221, EC 1.4.1.27). Catalysed by dihydrolipoyl dehydrogenase: ATS72_009425.
